One subsystem of Path2Models BMID000000140421, a genome-scale metabolic model of Acidithiobacillus ferrooxidans (strain ATCC 53993): 26 reactions and 50 genes.
The model assigns no subsystems; reactions are grouped by the KEGG pathway of their KEGG reaction, so a group may be only a fragment of its pathway. Arrows are two-way because the pipeline did not curate directions.

reaction | equation | compartment | EC | gene rule | PMID
10-Formyltetrahydrofolate:L-methionyl-tRNA N-formyltransferase | (6S)-5,6,7,8-tetrahydrofolate + N-formylmethionyl-tRNA(fMet) ⇌ 10-formyltetrahydrofolate(2-) + Met-tRNA(Met) | intracellular | 2.1.2.9 | Lferr_0021 | -
L-Methionine:tRNAMet ligase (AMP-forming) | H(+) + diphosphate(3-) + AMP + Met-tRNA(Met) ⇌ ATP + L-methionine zwitterion + tRNA(Met) | intracellular | 6.1.1.10 | Lferr_2296 or MetaCyc_GHE0_2341_MONOMER | -
L-Cysteine:tRNA(Cys) ligase (AMP-forming) | H(+) + ATP + L-cysteine zwitterion + tRNA(Cys) ⇌ diphosphate(3-) + AMP + L-cysteinyl-tRNA(Cys) | intracellular | 6.1.1.16 | Lferr_1875 or MetaCyc_GHE0_1911_MONOMER | -
L-glutamate:tRNA(Glu) ligase (AMP-forming) | ATP + L-glutamate + tRNA(Glu) ⇌ diphosphate(3-) + AMP + L-glutamyl-tRNA(Glu) | intracellular | 6.1.1.17, 6.1.1.24 | Lferr_0584 or Lferr_1876 or MetaCyc_GHE0_597_MONOMER or MetaCyc_GHE0_1912_MONOMER or MetaCyc_GHE0_1068_MONOMER | -
Glu-tRNA(Gln):L-glutamine amido-ligase(ADP-forming) | H2O + ATP + L-glutamine zwitterion + L-glutamyl-tRNA(Glu) ⇌ 2 H(+) + ADP + L-glutamate + Gln-tRNA(Gln) + phosphate | intracellular | 6.3.5.7 | Lferr_0925 or Lferr_1769 or Lferr_1770 or Lferr_1771 or MetaCyc_GHE0_1802_MONOMER or MetaCyc_GHE0_1804_MONOMER | -
L-Glutamine:tRNA(Gln) ligase (AMP-forming) | H(+) + diphosphate(3-) + AMP + Gln-tRNA(Gln) ⇌ ATP + L-glutamine zwitterion + tRNA(Gln) | intracellular | 6.1.1.18 | - | -
Asp-tRNA(Asn):L-glutamine amido-ligase (ADP-forming) | H2O + ATP + L-glutamine zwitterion + L-aspartyl-tRNA(Asn) ⇌ 2 H(+) + ADP + L-glutamate + Asn-tRNA(Asn) + phosphate | intracellular | 6.3.5.6 | Lferr_0925 or Lferr_1769 or Lferr_1770 or Lferr_1771 or MetaCyc_GHE0_1802_MONOMER or MetaCyc_GHE0_1804_MONOMER | -
L-Asparagine:tRNA(Asn) ligase (AMP-forming) | H(+) + diphosphate(3-) + AMP + Asn-tRNA(Asn) ⇌ L-asparagine zwitterion + ATP + tRNA(Asn) | intracellular | 6.1.1.22 | - | -
L-Aspartate:tRNAAsp ligase (AMP-forming) | ATP + L-aspartate(1-) + tRNA(Asn) ⇌ diphosphate(3-) + AMP + L-aspartyl-tRNA(Asn) | intracellular | 6.1.1.-, 6.1.1.23 | - | -
L-Aspartate:tRNA(Asp) ligase (AMP-forming) | ATP + L-aspartate(1-) + tRNA(Asp) ⇌ diphosphate(3-) + AMP + L-aspartyl-tRNA(Asn) | intracellular | 6.1.1.12, 6.1.1.23 | Lferr_0057 or MetaCyc_GHE0_57_MONOMER | -
L-Isoleucine:tRNA(Ile) ligase (AMP-forming) | H(+) + diphosphate(3-) + AMP + L-isoleucyl-tRNA(Ile) ⇌ L-isoleucine zwitterion + ATP + tRNA(Ile) | intracellular | 6.1.1.5 | Lferr_0711 or MetaCyc_GHE0_724_MONOMER | -
L-Histidine:tRNA(His) ligase (AMP-forming) | H(+) + diphosphate(3-) + AMP + L-histidyl-tRNA(His) ⇌ L-histidine zwitterion + ATP + tRNA(His) | intracellular | 6.1.1.21 | Lferr_1606 or MetaCyc_GHE0_1635_MONOMER | -
L-Phenylalanine:tRNA(Ala) ligase (AMP-forming) | H(+) + diphosphate(3-) + AMP + L-phenylalanyl-tRNA(Phe) ⇌ ATP + tRNA(Phe) + L-phenylalanine | intracellular | 6.1.1.20 | Lferr_2238 or Lferr_2239 or MetaCyc_GHE0_2282_MONOMER or MetaCyc_GHE0_2281_MONOMER | -
L-Arginine:tRNA(Arg) ligase (AMP-forming) | 2 H(+) + diphosphate(3-) + AMP + Arg-tRNA(Arg) ⇌ ATP + L-argininium(1+) + tRNA(Arg) | intracellular | 6.1.1.19 | Lferr_0349 or MetaCyc_GHE0_351_MONOMER | -
glycine:tRNA(Gly) ligase (AMP-forming) | H(+) + diphosphate(3-) + AMP + glycyl-tRNA(Gly) ⇌ glycine + ATP + tRNA(Gly) | intracellular | 6.1.1.14 | Lferr_2209 or Lferr_2210 or MetaCyc_GHE0_2251_MONOMER or MetaCyc_GHE0_2252_MONOMER | -
L-Serine:tRNA(Ser) ligase (AMP-forming) | H(+) + diphosphate(3-) + AMP + L-seryl-tRNA(Ser) ⇌ ATP + L-serine + tRNA(Ser) | intracellular | 6.1.1.11 | Lferr_0550 or MetaCyc_GHE0_557_MONOMER | -
L-serine:tRNASec ligase (AMP-forming) | H(+) + ATP + L-serine + tRNA(Sec) ⇌ diphosphate(3-) + AMP + L-seryl-tRNA(Sec) | intracellular | 6.1.1.11 | Lferr_0550 or MetaCyc_GHE0_557_MONOMER | -
L-Valine:tRNAVal ligase (AMP-forming) | H(+) + diphosphate(3-) + AMP + L-valyl-tRNA(Val) ⇌ L-valine zwitterion + ATP + tRNA(Val) | intracellular | 6.1.1.9 | Lferr_1860 or MetaCyc_GHE0_1895_MONOMER | -
L-Alanine:tRNA(Ala) ligase (AMP-forming) | H(+) + diphosphate(3-) + AMP + Ala-tRNA(Ala) ⇌ ATP + L-alanine zwitterion + tRNA(Ala) | intracellular | 6.1.1.7 | Lferr_1052 or MetaCyc_GHE0_1074_MONOMER | -
L-Lysine:tRNALys ligase (AMP-forming) | H(+) + ATP + L-lysinium(1+) + MNXM95609 ⇌ diphosphate(3-) + AMP + L-lysyl-tRNA(Lys) | intracellular | 6.1.1.6 | Lferr_0640 or MetaCyc_GHE0_653_MONOMER | -
L-Leucine:tRNA(Leu) ligase (AMP-forming) | H(+) + diphosphate(3-) + AMP + Leu-tRNA(Leu) ⇌ L-leucine zwitterion + ATP + tRNA(Leu) | intracellular | 6.1.1.4 | Lferr_0619 or MetaCyc_GHE0_632_MONOMER | -
L-Threonine:tRNA(Thr) ligase (AMP-forming) | H(+) + diphosphate(3-) + AMP + L-threonyl-tRNA(Thr) ⇌ L-threonine zwitterion + ATP + tRNA(Thr) | intracellular | 6.1.1.3 | Lferr_2243 or MetaCyc_GHE0_2286_MONOMER | -
L-Tryptophan -tRNA(Trp) ligase (AMP-forming) | H(+) + diphosphate(3-) + AMP + L-tryptophyl-tRNA(Trp) ⇌ ATP + tRNA(Trp) + L-tryptophan zwitterion | intracellular | 6.1.1.2 | Lferr_1466 or MetaCyc_GHE0_1491_MONOMER | -
L-Tyrosine:tRNA(Tyr) ligase (AMP-forming) | H(+) + diphosphate(3-) + AMP + L-tyrosyl-tRNA(Tyr) ⇌ ATP + L-tyrosine zwitterion + tRNA(Tyr) | intracellular | 6.1.1.1 | Lferr_2686 or MetaCyc_GHE0_2741_MONOMER | -
L-proline:tRNA(Pro) ligase (AMP-forming) | H(+) + diphosphate(3-) + AMP + L-prolyl-tRNA(Pro) ⇌ L-proline + ATP + tRNA(Pro) | intracellular | 6.1.1.15 | Lferr_1791 or MetaCyc_GHE0_1825_MONOMER | -
L-Glutamate:tRNA(Gln) ligase (AMP-forming) | H(+) + ATP + tRNA(Gln) + L-glutamate ⇌ diphosphate(3-) + AMP + L-glutamyl-tRNA(Glu) | intracellular | 6.1.1.24 | MetaCyc_GHE0_597_MONOMER | -

Genes: Lferr_0021, Lferr_0584, Lferr_1876, MetaCyc_GHE0_597_MONOMER, MetaCyc_GHE0_1912_MONOMER, MetaCyc_GHE0_1068_MONOMER, Lferr_0711, MetaCyc_GHE0_724_MONOMER, Lferr_1606, MetaCyc_GHE0_1635_MONOMER, Lferr_2238, Lferr_2239, MetaCyc_GHE0_2282_MONOMER, MetaCyc_GHE0_2281_MONOMER, Lferr_0349, MetaCyc_GHE0_351_MONOMER, Lferr_1875, MetaCyc_GHE0_1911_MONOMER, Lferr_2209, Lferr_2210, MetaCyc_GHE0_2251_MONOMER, MetaCyc_GHE0_2252_MONOMER, Lferr_0057, MetaCyc_GHE0_57_MONOMER, Lferr_0550, MetaCyc_GHE0_557_MONOMER, Lferr_2296, MetaCyc_GHE0_2341_MONOMER, Lferr_1860, MetaCyc_GHE0_1895_MONOMER, Lferr_1052, MetaCyc_GHE0_1074_MONOMER, Lferr_0640, MetaCyc_GHE0_653_MONOMER, Lferr_0619, MetaCyc_GHE0_632_MONOMER, Lferr_2243, MetaCyc_GHE0_2286_MONOMER, Lferr_1466, MetaCyc_GHE0_1491_MONOMER, Lferr_2686, MetaCyc_GHE0_2741_MONOMER, Lferr_1791, MetaCyc_GHE0_1825_MONOMER, Lferr_0925, Lferr_1769, Lferr_1770, Lferr_1771, MetaCyc_GHE0_1802_MONOMER, MetaCyc_GHE0_1804_MONOMER

Subsystem: Aminoacyl-tRNA biosynthesis